A KEGG organism pathway
Organism: Lacticaseibacillus rhamnosus LOCK908 (Prokaryotes > Bacteria > Bacilli > Lacticaseibacillus)
The steps and any description are KEGG's general ones. This genome's genes are matched to them by orthology.

Reactions
- Nicotinate D-ribonucleotide <=> Deamino-NAD+. ATP + Nicotinate D-ribonucleotide <=> Diphosphate + Deamino-NAD+ (R03005, EC 2.7.7.18). Catalysed by nicotinate-nucleotide adenylyltransferase: LOCK908_1770.
- Deamino-NAD+ => NAD+. ATP + Deamino-NAD+ + Ammonia <=> AMP + Diphosphate + NAD+ (R00189, EC 6.3.1.5). Catalysed by NAD+ synthase: LOCK908_1896.
- Succinate semialdehyde => Succinate. Succinate semialdehyde + NAD+ + H2O <=> Succinate + NADH + H+ (R00713, EC 1.2.1.16). Catalysed by succinate-semialdehyde dehydrogenase / glutarate-semialdehyde dehydrogenase: LOCK908_2341.
- Succinate semialdehyde => Succinate. Succinate semialdehyde + NADP+ + H2O <=> Succinate + NADPH + H+ (R00714, EC 1.2.1.16, 1.2.1.79). Catalysed by succinate-semialdehyde dehydrogenase / glutarate-semialdehyde dehydrogenase: LOCK908_2341.
- Nicotinate D-ribonucleotide <=> Nicotinate. Nicotinate D-ribonucleotide + Diphosphate + ADP + Orthophosphate <=> Nicotinate + 5-Phospho-alpha-D-ribose 1-diphosphate + ATP + H2O + H+ (R01724, EC 6.3.4.21). Catalysed by nicotinate phosphoribosyltransferase: LOCK908_1898, LOCK908_2841.
- Nicotinate D-ribonucleoside <=> Nicotinate. Nicotinate D-ribonucleoside + Orthophosphate <=> Nicotinate + alpha-D-Ribose 1-phosphate + H+ (R02295, EC 2.4.2.1). Catalysed by purine-nucleoside phosphorylase: LOCK908_0313.
- Deamino-NAD+ => Nicotinate D-ribonucleotide. Deamino-NAD+ + H2O <=> AMP + Nicotinate D-ribonucleotide (R03004, EC 3.6.1.22). Catalysed by NAD+ diphosphatase: LOCK908_0617.
- NAD+ => Nicotinamide D-ribonucleotide. NAD+ + H2O <=> AMP + Nicotinamide D-ribonucleotide (R00103, EC 3.6.1.22). Catalysed by NAD+ diphosphatase: LOCK908_0617.
- Nicotinamide D-ribonucleotide <=> NAD+. ATP + Nicotinamide D-ribonucleotide <=> Diphosphate + NAD+ (R00137, EC 2.7.7.18). Catalysed by nicotinate-nucleotide adenylyltransferase: LOCK908_1770.
- NAD+ => NADP+. ATP + NAD+ <=> ADP + NADP+ (R00104, EC 2.7.1.23). Catalysed by NAD+ kinase: LOCK908_0931.
- NAD+ => Nicotinamide. NAD+ + Histone N6-acetyl-L-lysine + H2O <=> Nicotinamide + Histone-L-lysine + O-Acetyl-ADP-ribose + H+ (R10633, EC 2.3.1.286). Catalysed by NAD-dependent protein deacetylase/lipoamidase: LOCK908_2675, LOCK908_1399.
- NAD+ => Nicotinamide. NAD+ + Protein N6-acetyl-L-lysine + H2O <=> Nicotinamide + Protein lysine + O-Acetyl-ADP-ribose + H+ (R10634, EC 2.3.1.286). Catalysed by NAD-dependent protein deacetylase/lipoamidase: LOCK908_2675, LOCK908_1399.
- Nicotinamide-beta-riboside <=> Nicotinamide. Nicotinamide-beta-riboside + Orthophosphate <=> Nicotinamide + alpha-D-Ribose 1-phosphate (R02294, EC 2.4.2.1). Catalysed by purine-nucleoside phosphorylase: LOCK908_0313.

Name of this pathway: Nicotinate and nicotinamide metabolism - Lacticaseibacillus rhamnosus LOCK908
KEGG pathway lrc00760
Class: Metabolism > Metabolism of cofactors and vitamins
